One subsystem of 1423763.3 (emmamglass/ProbioticsAndWomensHealth), a genome-scale metabolic model of Lactobacillus kalixensis DSM 16043: 17 reactions and 15 genes.
The model file names no subsystems; reactions are grouped by the subsystem or pathway that their identifiers have in BiGG, VMH, KEGG or MetaCyc, so a group may be only a fragment of its pathway.
Identifiers like rbar:AWN76_000305 are KEGG genes, often of other species, which seem to stand in for this genome's matching genes.

- Chitobiose + H2O <-> 2 N-Acetyl-beta-D-glucosamine in the cytosol. chitobiose N-acetylglucosaminohydrolase (EC 3.2.1.52), encoded by rbar:AWN76_000305 or vig:BKP57_05100.
- ATP + N-Acetyl-beta-D-glucosamine <-> ADP + H+ + N-Acetyl-D-glucosamine 6-phosphate in the cytosol. Atp:N-Acetyl-D-Glucosamine 6-Phosphotransferase (EC 2.7.1.59), encoded by cgo:Corgl_1762.
- N-Acetyl-D-glucosamine 6-phosphate + H2O <-> Acetate + D-Glucosamine phosphate in the cytosol. N-Acetyl-D-glucosamine-6-phosphate amidohydrolase (EC 3.5.1.25), encoded by lam:LA2_00800.
- H2O + D-Glucosamine phosphate <-> NH3 + 6-O-phosphonato-beta-D-fructofuranose in the cytosol. D-Glucosamine-6-Phosphate Aminohydrolase (Ketol Isomerizing) (EC 3.5.99.6), encoded by lay:LAB52_09555.
- GLUM + ATP <-> ADP + H+ + D-Glucosamine phosphate in the cytosol. Atp:D-Glucosamine 6-Phosphotransferase (EC 2.7.1.1, 2.7.1.8), encoded by lamy:B1745_02390.
- D-Glucosamine phosphate <-> D-Glucosamine1-phosphate in the cytosol. Phosphoglucosamine Mutase (EC 5.4.2.10), encoded by lhd:HUO_08405.
- D-Glucosamine1-phosphate + Acetyl-CoA -> CoA + H+ + N-Acetyl-D-glucosamine1-phosphate in the cytosol. Glucosamine-1-Phosphate N-Acetyltransferase (EC 2.3.1.157), encoded by lam:LA2_01245.
- N-Acetyl-D-glucosamine1-phosphate + UTP <-> PPi + UDP-N-acetylglucosamine in the cytosol. Udp-N-Acetylglucosamine Diphosphorylase (EC 2.7.7.23), encoded by lam:LA2_01245.
- UDP-N-acetylglucosamine <-> UDP-N-acetyl-D-mannosamine in the cytosol. UDP-N-acetyl-D-glucosamine 2-epimerase (EC 5.1.3.14), encoded by lac:LBA0620.
- UDP-N-acetylglucosamine + Phosphoenolpyruvate -> UDP-N-acetylglucosamine enolpyruvate + Phosphate in the cytosol. Phosphoenolpyruvate:Udp-N-Acetyl-D-Glucosamine 1-Carboxyvinyl-Transferase (EC 2.5.1.7), encoded by lcr:LCRIS_00233.
- UDP-MurNAc + NADP <-> UDP-N-acetylglucosamine enolpyruvate + NADPH + H+ in the cytosol. UDP-N-acetylmuramate:NADP+ oxidoreductase (EC 1.1.1.158, 1.3.1.98), encoded by lamy:B1745_04590.
- UDP-MurNAc + NAD <-> NADH + H+ + UDP-N-acetylglucosamine enolpyruvate in the cytosol. UDP-N-acetylmuramate:NADP+ oxidoreductase (EC 1.1.1.158, 1.3.1.98), encoded by lamy:B1745_04590.
- Acetyl-CoA + D-Glucosamine phosphate -> CoA + H+ + N-Acetyl-D-glucosamine 6-phosphate in the cytosol. Glucosamine-Phosphate N-Acetyltransferase (EC 2.3.1.4), encoded by nfn:NFRAN_1883.
- N-Acetyl-D-glucosamine 6-phosphate <-> N-Acetylmannosamine 6-phosphate in the cytosol. N-Acetyl-D-glucosamine 6-phosphate 2-epimerase (EC 5.1.3.9), encoded by calh:IJ00_01895.
- N-Acetylmuramate + Protein N-pros-phosphohistidine <-> 2-acetamido-3-O-[(1R)-1-carboxylatoethyl]-2-deoxy-6-O-phosphonato-beta-D-glucopyranose + Protein histidine in the cytosol. Protein-N(pai)-phosphohistidine:sugar N(pai)-phosphotransferase (EC 2.7.1.69), encoded by lam:LA2_03160.
- 5-acetamido-3,5-dideoxy-D-glycero-beta-D-galacto-non-2-ulopyranosonate + CTP -> CMP-N-acetylneuraminate + PPi + H+ in the cytosol. CTP:N-acetylneuraminate cytidylyltransferase (EC 2.7.7.43), encoded by etc:ETAC_05750.
- NeuNGc + CTP -> CMP-NeuNGc + PPi + H+ in the cytosol. Ctp:N-Glycoloylneuraminate Cytidylyltransferase (EC 2.7.7.43), encoded by etc:ETAC_05750.

Subsystem: Amino sugar and nucleotide sugar metabolism